Tryptophan metabolism in Bacillus thuringiensis HD 771
Subsystem of AGORA2 Bacillus thuringiensis HD 771, a genome-scale metabolic model of Bacillus thuringiensis HD 771, version 2.01. It holds 13 reactions and 20 genes.

1. Acetyl Coenzyme A C-Acetyltransferase (ACACT1r), EC 2.3.1.9
   2 Acetyl-CoA ⇌ Acetoacetyl-CoA + Coenzyme A  (cytosol)
   Genes: BTG_RS21365 or (BTG_RS28920 or BTG_RS23220 or BTG_RS01205) or (BTG_RS01205 or BTG_RS28920 or BTG_RS23220)

2. anthranilate synthase (ANS), EC 4.1.3.27
   chorismate + L-glutamine → anthranilate + L-glutamate + proton + Pyruvate  (cytosol)
   Genes: 1218175.3.2920_2.peg or 1218175.3.2921_1.peg

3. anthranilate phosphoribosyltransferase (ANPRT), EC 2.4.2.18
   anthranilate + 5-Phospho-alpha-D-ribose 1-diphosphate → Diphosphate + N-(5-Phospho-D-ribosyl)anthranilate  (cytosol)
   Genes: 1218175.3.2919_5.peg

4. phosphoribosylanthranilate isomerase (PRAI), EC 5.3.1.24
   N-(5-Phospho-D-ribosyl)anthranilate ⇌ 1-(2-Carboxyphenylamino)-1-deoxy-D-ribulose 5-phosphate  (cytosol)
   Genes: 1218175.3.2917_6.peg

5. indole-3-glycerol-phosphate synthase (IGPS), EC 4.1.1.48
   1-(2-Carboxyphenylamino)-1-deoxy-D-ribulose 5-phosphate + proton → C-(3-Indolyl)-glycerol 3-phosphate + Carbon dioxide + Water  (cytosol)
   Genes: 1218175.3.2918_9.peg

6. tryptophan synthase (indoleglycerol phosphate) (TRPS1), EC 4.2.1.20
   C-(3-Indolyl)-glycerol 3-phosphate + L-serine → Glyceraldehyde 3-phosphate + Water + L-tryptophan  (cytosol)
   Genes: 1218175.3.2915_10.peg or 1218175.3.2916_11.peg

7. (1S,2R)-1-C-(indol-3-yl)glycerol 3-phosphate (TRPS3r), EC 4.2.1.20
   C-(3-Indolyl)-glycerol 3-phosphate ⇌ Glyceraldehyde 3-phosphate + Indole  (cytosol)
   Genes: BTG_RS14095 and BTG_RS14100

8. tryptophan synthase (indole) (TRPS2), EC 4.2.1.122, 4.2.1.20
   Indole + L-serine → Water + L-tryptophan  (cytosol)
   Genes: BTG_RS14100 and BTG_RS14095

9. Tryptophan 2-monooxygenase (L_TRPCOO), EC 1.13.12.3
   O2 + L-tryptophan → Carbon dioxide + Water + Indole-3-acetamide  (cytosol)
   Genes: BTG_RS09515 or BTG_RS09950

10. L-Tryptophan:Oxygen 2, 3-Oxidoreductase (Decyclizing) (TRPO2), EC 1.13.11.11, 1.13.11.52
   O2 + L-tryptophan → N-formyl-L-kynurenine  (cytosol)
   Genes: BTG_RS05715

11. N-Formyl-L-Kynurenine Amidohydrolase (FKYNH), EC 3.5.1.9
   N-formyl-L-kynurenine + Water → L-kynurenine + Formate + proton  (cytosol)
   Genes: BTG_RS05710

12. anthranilate synthase 2 (ANS2), EC 4.1.3.27
   chorismate + Ammonium → anthranilate + Water + proton + Pyruvate  (cytosol)
   Genes: BTG_RS14125 and BTG_RS14120

13. 3-Hydroxy-L-Kynurenine Hydrolase (HKYNH), EC 3.7.1.3
   Water + 3-hydroxy-L-kynurenine → 3-hydroxyanthranilate + L-alanine  (cytosol)
   Genes: BTG_RS05705